Staphylococcus aureus subsp. aureus N315 SEED model (ModelSEED/ProjectNotebooks): Glutamine, Glutamate, Aspartate and Asparagine Biosynthesis
Organism: Staphylococcus aureus subsp. aureus N315
7 reactions and 8 genes.

reaction | equation | compartment | EC | gene rule | PMID
L-Asparagine amidohydrolase | H2O + L-Asparagine => NH3 + L-Aspartate | cytosol | 3.5.1.1 | peg.1355 | -
L-Aspartate:2-oxoglutarate aminotransferase | 2-Oxoglutarate + L-Aspartate <=> L-Glutamate + Oxaloacetate | cytosol | 2.6.1.1 | peg.1805 | -
L-Glutamate:ammonia ligase (ADP-forming) | ATP + NH3 + L-Glutamate => ADP + Phosphate + L-Glutamine + H+ | cytosol | 6.3.1.2 | peg.1187 | -
L-Glutamate:ferredoxin oxidoreductase (transaminating) | 2 L-Glutamate + 2 Oxidizedferredoxin <=> 2-Oxoglutarate + L-Glutamine + 2 H+ + 2 Reducedferredoxin | cytosol | 1.4.7.1 | peg.2333 | -
L-Glutamate:NAD+ oxidoreductase (deaminating) | H2O + NAD + L-Glutamate <=> NADH + NH3 + 2-Oxoglutarate + H+ | cytosol | 1.4.1.2 | peg.841 | -
L-Glutamate:NADP+ oxidoreductase (transaminating) | NADP + 2 L-Glutamate <=> NADPH + 2-Oxoglutarate + L-Glutamine + H+ | cytosol | 1.4.1.13 | peg.443 and peg.444 | -
L-Glutamate racemase | L-Glutamate <=> D-Glutamate | cytosol | 5.1.1.3 | peg.1029 | -